AGORA2 Salmonella enterica subsp enterica serovar Enteritidis str 543463 40 18: Pyruvate metabolism
Organism: Salmonella enterica subsp enterica serovar Enteritidis str 543463 40 18
24 reactions and 34 genes.

1. aldehyde dehydrogenase (aminoacetaldehyde, nad[c]), EC 1.2.1.3
   Aminoacetaldehyde + H2O + NAD+ <=> Glycine + 2 H+ + NADH  (cytosol)
   Genes: SEEE4018_RS36470
   MetaNetX MNXR27865

2. 2-Oxogluterate synthase, EC 1.2.4.2, 1.8.1.4, 2.3.1.61
   CO2 + NADH + Succinyl-CoA => 2-Oxoglutarate + CoA + NAD+  (cytosol)
   Genes: SEEE4018_RS43220 or SEEE4018_RS43225
   MetaNetX MNXR595

3. alcohol dehydrogenase (glycerol), EC 1.1.1.1
   D-Glyceraldehyde + H+ + NADH <=> Glycerol + NAD+  (cytosol)
   Genes: SEEE4018_RS30850 or SEEE4018_RS39825 or SEEE4018_RS28145
   MetaNetX MNXR68334

4. Lactaldehyde Dehydrogenase, EC 1.2.1.22
   H2O + (S)-lactaldehyde + NAD+ => 2 H+ + L-lactate + NADH  (cytosol)
   Genes: SEEE4018_RS38155 or SEEE4018_RS27150
   Rhea 14280; KEGG R01446; MetaNetX MNXR101018

5. L-Lactate dehydrogenase, irreversible
   2 Ferricytochrome c + L-lactate => 2 Ferrocytochrome C + 2 H+ + Pyruvate  (cytosol)
   Genes: SEEE4018_RS40360

6. D-Lactate Dehydrogenase, EC 1.1.1.28
   D-lactate + NAD+ <=> H+ + NADH + Pyruvate  (cytosol)
   Genes: SEEE4018_RS46760 or SEEE4018_RS42400 or SEEE4018_RS32965
   Rhea 16372; KEGG R00704; MetaNetX MNXR101037

7. pyruvate formate lyase, EC 2.3.1.54
   CoA + Pyruvate => Acetyl-CoA + Formate  (cytosol)
   Genes: (SEEE4018_RS26795 or SEEE4018_RS33900 or SEEE4018_RS39320 or SEEE4018_RS37020) or (SEEE4018_RS39325 or SEEE4018_RS26790 or SEEE4018_RS33910)
   MetaNetX MNXR4175

8. acetaldehyde dehydrogenase (acetylating), EC 1.2.1.10
   Acetaldehyde + CoA + NAD+ <=> Acetyl-CoA + H+ + NADH  (cytosol)
   Genes: SEEE4018_RS43730 or SEEE4018_RS30850
   MetaNetX MNXR353

9. Acetyl-CoA:carbon-dioxide ligase (ADP-forming), EC 6.4.1.2
   Acetyl-CoA + Carboxybiotin-carboxyl-carrier protein => Holocarboxylase (biotin covalent bound to Lys residue of apoC) + Malonyl-CoA  (cytosol)
   Genes: SEEE4018_RS40470 and SEEE4018_RS26445
   MetaNetX MNXR48676

10. Pyruvate-flavodoxin oxidoreductase (EC 1.2.7.-), EC 1.2.7.1
   Acetyl-CoA + CO2 + Reduced ferredoxin <=> CoA + Oxidized ferredoxin + H+ + Pyruvate  (cytosol)
   Genes: SEEE4018_RS42415
   MetaNetX MNXR84837

11. pyruvate oxidase, EC 1.2.2.2
   H2O + Pyruvate + Ubiquinone-8 => Acetate + CO2 + Ubiquinol-8  (cytosol)
   Genes: SEEE4018_RS39600
   MetaNetX MNXR55841

12. acetate kinase, EC 2.7.2.1
   Acetate + ATP <=> Acetyl phosphate + ADP  (cytosol)
   Genes: SEEE4018_RS37025 or SEEE4018_RS26595
   MetaNetX MNXR390

13. acylphosphatase (2), EC 3.6.1.7
   Acetyl phosphate + H2O => Acetate + H+ + phosphate  (cytosol)
   Genes: SEEE4018_RS33785
   MetaNetX MNXR461

14. phosphotransacetylase, EC 2.3.1.8
   Acetyl-CoA + phosphate <=> Acetyl phosphate + CoA  (cytosol)
   Genes: SEEE4018_RS26590
   MetaNetX MNXR4502

15. pyruvate decarboxylase, EC 4.1.1.1
   H+ + Pyruvate => Acetaldehyde + CO2  (cytosol)
   Genes: SEEE4018_RS33330
   MetaNetX MNXR4550

16. L-Lactate dehydrogenase (ubiquinone), EC 1.1.2.3
   L-lactate + Ubiquinone-8 => Pyruvate + Ubiquinol-8  (cytosol)
   Genes: SEEE4018_RS40360
   MetaNetX MNXR55668

17. L-Lactate dehydrogenase (menaquinone), EC 1.1.2.3
   L-lactate + Menaquinone 8 => Menaquinol 8 + Pyruvate  (cytosol)
   Genes: SEEE4018_RS40360
   MetaNetX MNXR69304

18. Malic Enzyme (NADP), EC 1.1.1.40
   L-malate + NADP+ => CO2 + NADPH + Pyruvate  (cytosol)
   Genes: SEEE4018_RS43690
   Rhea 18256; KEGG R00216; MetaNetX MNXR101443

19. Methylglyoxal Synthase, EC 4.2.3.3
   Dihydroxyacetone phosphate => methylglyoxal + phosphate  (cytosol)
   Genes: SEEE4018_RS33750
   Rhea 17940; KEGG R01016; MetaNetX MNXR101551

20. Lactoylglutathione Lyase, EC 4.4.1.5
   Reduced glutathione + methylglyoxal => (R)-S-lactoylglutathionate(1-)  (cytosol)
   Genes: SEEE4018_RS44175
   Rhea 19072; KEGG R02530; MetaNetX MNXR100355

21. Hydroxyacylglutathione Hydrolase, EC 3.1.2.6
   H2O + (R)-S-lactoylglutathionate(1-) => Reduced glutathione + H+ + D-lactate  (cytosol)
   Genes: SEEE4018_RS44440
   Rhea 25248; KEGG R01736; MetaNetX MNXR100353

22. D-Lactate dehydrogenase irreversible, EC 1.1.2.4, 1.1.2.5
   2 Ferricytochrome c + D-lactate => 2 Ferrocytochrome C + 2 H+ + Pyruvate  (cytosol)
   Genes: SEEE4018_RS42400 or SEEE4018_RS46760 or SEEE4018_RS32965
   MetaNetX MNXR68632

23. D-lactate dehydrogenase, EC 1.1.2.4
   D-lactate + Ubiquinone-8 => Pyruvate + Ubiquinol-8  (cytosol)
   Genes: SEEE4018_RS46760 or SEEE4018_RS42400 or SEEE4018_RS32965
   MetaNetX MNXR69308

24. phosphoenolpyruvate carboxylase, reversible, EC 4.1.1.31
   H+ + Oxaloacetate + phosphate <=> CO2 + H2O + Phosphoenolpyruvate  (cytosol)
   Genes: SEEE4018_RS26770
   MetaNetX MNXR4381

Genes: SEEE4018_RS36470, SEEE4018_RS43730, SEEE4018_RS30850, SEEE4018_RS40470, SEEE4018_RS26445, SEEE4018_RS37025, SEEE4018_RS26595, SEEE4018_RS33785, SEEE4018_RS43220, SEEE4018_RS43225, SEEE4018_RS39825, SEEE4018_RS28145, SEEE4018_RS42400, SEEE4018_RS46760, SEEE4018_RS32965, SEEE4018_RS44440, SEEE4018_RS38155, SEEE4018_RS27150, SEEE4018_RS44175, SEEE4018_RS40360, SEEE4018_RS43690, SEEE4018_RS33750, SEEE4018_RS26795, SEEE4018_RS33900, SEEE4018_RS39320, SEEE4018_RS37020, SEEE4018_RS39325, SEEE4018_RS26790, SEEE4018_RS33910, SEEE4018_RS42415, SEEE4018_RS39600, SEEE4018_RS26770, SEEE4018_RS26590, SEEE4018_RS33330